Cardiolipin Biosynthesis CL(i-14:0/i-15:0/i-17:0/19:0) (SMP0512228)

Organism: Mus musculus
Category: Metabolite Pathway / Metabolic

Description:
Cardiolipin (CL) is an important component of the inner mitochondrial membrane where it constitutes about 20% of the total lipid composition. It is essential for the optimal function of numerous enzymes that are involved in mitochondrial energy metabolism (Wikipedia). Cardiolipin biosynthesis occurs mainly in the mitochondria, but there also exists an alternative synthesis route for CDP-diacylglycerol that takes place in the endoplasmic reticulum. This second route may supplement this pathway. All membrane-localized enzymes are coloured dark green in the image. First, dihydroxyacetone phosphate (or glycerone phosphate) from glycolysis is used by the cytosolic enzyme glycerol-3-phosphate dehydrogenase [NAD(+)] to synthesize sn-glycerol 3-phosphate. Second, the mitochondrial outer membrane enzyme glycerol-3-phosphate acyltransferase esterifies an acyl-group to the sn-1 position of sn-glycerol 3-phosphate to form 1-acyl-sn-glycerol 3-phosphate (lysophosphatidic acid or LPA). Third, the enzyme 1-acyl-sn-glycerol-3-phosphate acyltransferase converts LPA into phosphatidic acid (PA or 1,2-diacyl-sn-glycerol 3-phosphate) by esterifying an acyl-group to the sn-2 position of the glycerol backbone. PA is then transferred to the inner mitochondrial membrane to continue cardiolipin synthesis. Fourth, magnesium-dependent phosphatidate cytidylyltransferase catalyzes the conversion of PA into CDP-diacylglycerol. Fifth, CDP-diacylglycerol--glycerol-3-phosphate 3-phosphatidyltransferase synthesizes phosphatidylglycerophosphate (PGP). Sixth, phosphatidylglycerophosphatase and protein-tyrosine phosphatase dephosphorylates PGP to form phosphatidylglycerol (PG). Last, cardiolipin synthase catalyzes the synthesis of cardiolipin by transferring a phosphatidyl group from a second CDP-diacylglycerol to PG. It requires a divalent metal cation cofactor.

Reactions among these elements:
1. Dihydroxyacetone phosphate + NADH => Glycerol 3-phosphate + NAD; catalysed by Glycerol-3-phosphate dehydrogenase [NAD(+)], cytoplasmic (Gpd1)
2. Isotetradecanoyl-CoA + Glycerol 3-phosphate => Coenzyme A + LysoPA(i-14:0/0:0); catalysed by Glycerol-3-phosphate acyltransferase
3. LysoPA(i-14:0/0:0) + Isopentadecanoyl-CoA => PA(i-14:0/i-15:0) + Coenzyme A; catalysed by 1-Acyl-sn-glycerol-3-phosphate acyltransferase epsilon
4. Cytidine triphosphate + PA(i-14:0/i-15:0) => Pyrophosphate + CDP-DG(i-14:0/i-15:0); catalysed by Phosphatidate cytidylyltransferase 2
5. CDP-DG(i-14:0/i-15:0) + Glycerol 3-phosphate => PGP(i-14:0/i-15:0) + Cytidine monophosphate; catalysed by CDP-diacylglycerol--glycerol-3-phosphate 3-phosphatidyltransferase, mitochondrial

Proteins:
Glycerol-3-phosphate dehydrogenase [NAD(+)], cytoplasmic (Gpd1, P13707); Glycerol-3-phosphate dehydrogenase [NAD(+)], cytoplasmic (Gpd1, Q5DTS5); 1-Acyl-sn-glycerol-3-phosphate acyltransferase epsilon (Agpat5, Q9D1E8); 1-acyl-sn-glycerol-3-phosphate acyltransferase epsilon (Agpat5, Q8CGN6); Phosphatidate cytidylyltransferase 2 (Cds2, Q99L43); Phosphatidate cytidylyltransferase 2 (Cds2, Q6NSU1); CDP-diacylglycerol--glycerol-3-phosphate 3-phosphatidyltransferase, mitochondrial (Pgs1, Q8BHF7); CDP-diacylglycerol--glycerol-3-phosphate 3-phosphatidyltransferase, mitochondrial (Pgs1, Q8R4R7); Phosphatidylglycerophosphatase and protein-tyrosine phosphatase 1 (Ptpmt1, Q66GT5); Phosphatidylglycerophosphatase and protein-tyrosine phosphatase 1 (Ptpmt1, Q9D622); Glycerol-3-phosphate acyltransferase; Cardiolipin synthase

Genes in the diagram:
Gpam, Crls1

Metabolites:
CDP-DG(i-14:0/i-15:0); Coenzyme A; Cytidine monophosphate; Cytidine triphosphate; Dihydroxyacetone phosphate; Glycerol 3-phosphate; Hydrogen Ion; Isopentadecanoyl-CoA; Isotetradecanoyl-CoA; LysoPA(i-14:0/0:0); NAD; NADH; PA(i-14:0/i-15:0); PG(16:0/16:0); PGP(i-14:0/i-15:0); Phosphate; Pyrophosphate; Water

References:
PMID 3027100, PMID 3755721, PMID 3015943, PMID 1721057, PMID 16682971, PMID 16141072